One subsystem of Generated by homology with MetaCyc database (JunGeng/Microbiota-D3), a genome-scale metabolic model of Lachnospiraceae bacterium: 5 reactions and 4 genes.

reaction | equation | compartment | EC | gene rule | PMID
dTDP kinase | ATP + dTDP -> ADP + dTTP | system | 2.7.4.6 | WP_009256119.1 | -
deoxycytidylate deaminase;dCMP deaminase | dCMP + H+ + H2O -> ammonium + dUMP | system | 3.5.4.12 | WP_009251923.1 | -
dTMP synthase;thymidylate synthase;5,10-methylenetetrahydrofolate:dUMP C-methyltransferase | dUMP + (-)CH2H4folate -> DIHYDROFOLATE-GLU-N + dTMP | system | 2.1.1.45 | WP_009250834.1 | -
CDP reductase | CDP + Red-Thioredoxin -> dCDP + Ox-Thioredoxin + H2O | system | 1.17.4.1 | WP_009255624.1 | -
dCDP kinase | ATP + dCDP -> ADP + dCTP | system | 2.7.4.6 | WP_009256119.1 | -

Subsystem: pyrimidine deoxyribonucleotides biosynthesis from CTP